AGORA2 Streptococcus agalactiae STIR CD 23: Pentose phosphate pathway
Organism: Streptococcus agalactiae STIR CD 23
15 reactions and 26 genes.

1. Deoxyribokinase (DRBK), EC 2.7.1.15
   ATP + 2-deoxy-D-ribose => 2-deoxy-D-ribose 5-phosphate(2-) + ADP + H+  (cytosol)
   Genes: WP_000065857.1 or SAG0127_RS115880
   Rhea 30874; KEGG R02750; MetaNetX MNXR97781

2. 2-Deoxy-D-ribose-5-phosphate acetaldehyde-lyase (DRPAr), EC 4.1.2.4
   2-deoxy-D-ribose 5-phosphate(2-) <=> Acetaldehyde + Glyceraldehyde 3-phosphate  (cytosol)
   Genes: SAG0127_RS118920
   MetaNetX MNXR50871

3. 2-dehydro-3-deoxy-D-gluconate-6-phosphate (EDA_R), EC 4.1.2.14
   2-Dehydro-3-deoxy-D-gluconate 6-phosphate <=> Glyceraldehyde 3-phosphate + Pyruvate  (cytosol)
   Genes: 1154851.3.454_1.peg
   MetaNetX MNXR55318

4. Transaldolase (TALA), EC 2.2.1.2
   Glyceraldehyde 3-phosphate + Sedoheptulose 7-phosphate <=> D-Erythrose 4-phosphate + D-Fructose 6-phosphate  (cytosol)
   Genes: 1154851.3.1876_41.peg or 1154851.3.1951_41.peg
   KEGG R01827; MetaNetX MNXR104715

5. Sedoheptulose 1,7-bisphosphate D-glyceraldehyde-3-phosphate-lyase (FBA3), EC 4.1.2.13
   Sedoheptulose 1,7-bisphosphate <=> Dihydroxyacetone phosphate + D-Erythrose 4-phosphate  (cytosol)
   Genes: SAG0127_RS115920
   MetaNetX MNXR2186

6. Transketolase (TKT2), EC 2.2.1.1
   D-Erythrose 4-phosphate + D-xylulose 5-phosphate(2-) <=> D-Fructose 6-phosphate + Glyceraldehyde 3-phosphate  (cytosol)
   Genes: 1154851.3.1003_43.peg or 1154851.3.1004_44.peg or 1154851.3.1402_42.peg or 1154851.3.1952_42.peg
   KEGG R01830; MetaNetX MNXR104869

7. Transketolase (TKT1), EC 2.2.1.1
   alpha-D-Ribose 5-phosphate + D-xylulose 5-phosphate(2-) <=> Glyceraldehyde 3-phosphate + Sedoheptulose 7-phosphate  (cytosol)
   Genes: 1154851.3.1003_43.peg or 1154851.3.1004_44.peg or 1154851.3.1402_42.peg or 1154851.3.1952_42.peg
   MetaNetX MNXR104868

8. ATPSedoheptulose 7-phosphate 1-phosphotransferase (PFK_3), EC 2.7.1.11
   ATP + Sedoheptulose 7-phosphate => ADP + H+ + Sedoheptulose 1,7-bisphosphate  (cytosol)
   Genes: SAG0127_RS116210 or SAG0127_RS111515
   MetaNetX MNXR4174

9. ATP:Sedoheptulose 1-Phosphotransferase (HMR_9800), EC 2.7.1.3
   Sedoheptulose + ATP <=> Sedoheptulose 1-phosphate + ADP + H+  (cytosol)
   Genes: SAG0127_RS116165
   KEGG R03819

10. Ribokinase (RBK), EC 2.7.1.15
   ATP + D-ribose => ADP + H+ + alpha-D-Ribose 5-phosphate  (cytosol)
   Genes: WP_000065857.1 or SAG0127_RS115880
   MetaNetX MNXR103431

11. Phosphoribosylpyrophosphate Synthetase (PRPPS), EC 2.7.6.1
   ATP + alpha-D-Ribose 5-phosphate <=> AMP + H+ + 5-Phospho-alpha-D-ribose 1-diphosphate  (cytosol)
   Genes: SAG0127_RS120350 or SAG0127_RS111680
   MetaNetX MNXR103215

12. D-Ribulokinase (RBK_D), EC 2.7.1.47
   ATP + D-ribulose => ADP + H+ + D-ribulose 5-phosphate(2-)  (cytosol)
   Genes: SAG0127_RS112335 or WP_000280417.1

13. Ribulose 5-Phosphate 3-Epimerase (RPE), EC 5.1.3.1
   D-ribulose 5-phosphate(2-) <=> D-xylulose 5-phosphate(2-)  (cytosol)
   Genes: (SAG0127_RS111070 or WP_000106178.1 or SAG0127_RS111270) or (WP_000139154.1 or SAG0127_RS114000)
   KEGG R01529; MetaNetX MNXR104083

14. D-Xylulose 5-phosphate D-glyceraldehyde-3-phosphate-lyase (XU5PG3PL), EC 4.1.2.22
   phosphate + D-xylulose 5-phosphate(2-) => Acetyl phosphate + Glyceraldehyde 3-phosphate + H2O  (cytosol)
   Genes: SAG0127_RS111380 or WP_001288416.1
   MetaNetX MNXR79509

15. Xylulokinase (XYLK), EC 2.7.1.17
   ATP + D-xylulose => ADP + H+ + D-xylulose 5-phosphate(2-)  (cytosol)
   Genes: SAG0127_RS111400
   KEGG R01639; MetaNetX MNXR105255